Lactobacillus fermentum NB-22 (Tjmoutinho/Lactobacillus): One carbon pool by folate
Organism: Limosilactobacillus fermentum
9 reactions and 6 genes.
The model file names no subsystems; reactions are grouped by the subsystem or pathway that their identifiers have in BiGG, VMH, KEGG or MetaCyc, so a group may be only a fragment of its pathway.

1. 5,10-methylenetetrahydrofolate:NADP+ oxidoreductase, EC 1.5.1.5
   NADP + 5-10-Methylenetetrahydrofolate <-> NADPH + 5-10-Methenyltetrahydrofolate  (cytosol)
   Genes: 1408443_._3_._peg_._1763 and 1408443_._3_._peg_._1763

2. 5,10-Methenyltetrahydrofolate 5-hydrolase(decyclizing), EC 3.5.4.9
   H2O + 5-10-Methenyltetrahydrofolate <-> H+ + 10-Formyltetrahydrofolate  (cytosol)
   Genes: 1408443_._3_._peg_._923 or (1408443_._3_._peg_._1763 and 1408443_._3_._peg_._1763)

3. Formate:tetrahydrofolate ligase (ADP-forming), EC 6.3.4.3
   ATP + Formate + Tetrahydrofolate <-> ADP + Phosphate + 10-Formyltetrahydrofolate  (cytosol)
   Genes: 1408443_._3_._peg_._923

4. rxn03005, EC 2.1.2.2
   2 H+ + Tetrahydrofolate + N-Formyl-GAR <-> H2O + 5-10-Methenyltetrahydrofolate + GAR  (cytosol)
   Genes: 1408443_._3_._peg_._1137

5. S-Aminomethyldihydrolipoylprotein:(6S)-tetrahydrofolate aminomethyltransferase (ammonia-forming), EC 2.1.2.10
   H2O + 5-10-Methenyltetrahydrofolate <-> H+ + 5-Formyltetrahydrofolate  (cytosol)
   Genes: 1408443_._3_._peg_._1137

6. 5-Formyltetrahydrofolate:L-glutamate N-formiminotransferase, EC 2.1.2.5
   L-Glutamate + 5-Formyltetrahydrofolate <-> H+ + Tetrahydrofolate + N-Formyl-L-glutamate  (cytosol)
   Genes: 1408443_._3_._peg_._1751

7. 5,6,7,8-Tetrahydrofolate:NADP+ oxidoreductase, EC 1.5.1.3
   NADP + Tetrahydrofolate <-> NADPH + H+ + Dihydrofolate  (cytosol)
   Genes: 1408443_._3_._peg_._1319

8. Dihydrofolate:NADP+ oxidoreductase, EC 1.5.1.3
   NADP + Dihydrofolate <-> NADPH + H+ + Folate  (cytosol)
   Genes: 1408443_._3_._peg_._1319

9. 5-Formyltetrahydrofolate cyclo-ligase (ADP-forming), EC 6.3.3.2
   ATP + 5-Formyltetrahydrofolate -> ADP + Phosphate + 5-10-Methenyltetrahydrofolate  (cytosol)
   Genes: 1408443_._3_._peg_._1676

Genes: 1408443_._3_._peg_._1763, 1408443_._3_._peg_._1751, 1408443_._3_._peg_._923, 1408443_._3_._peg_._1676, 1408443_._3_._peg_._1137, 1408443_._3_._peg_._1319